Reactions with no subsystem in Chlamydia trachomatis L2b/8200/07 (part 2 of 3)
Subsystem of Path2Models BMID000000142329, a genome-scale metabolic model of Chlamydia trachomatis L2b/8200/07. It holds 364 reactions and 152 genes.

- H(+) + a cis,cis-delta11,23-3-oxo-C42:2-[acp] + NADPH <=> a cis,cis-delta11,23-3-hydroxyC42:2-[acp] + NADP(+) in the intracellular. MNXR64075_i (EC 1.1.1.100), encoded by MetaCyc_GJU4_251_MONOMER.
- H(+) + a cis,cis-delta5,17-3-oxo-C36:2-[acp] + NADPH <=> a cis,cis-delta5,17-3-hydroxyC36:2[acp] + NADP(+) in the intracellular. MNXR64058_i (EC 1.1.1.100), encoded by MetaCyc_GJU4_251_MONOMER.
- H(+) + a cis,cis-delta17,35-3-oxo-C54:2-[acp] + NADPH <=> a cis,cis-delta17,35-3-hydroxyC54:2-[acp] + NADP(+) in the intracellular. MNXR64025_i (EC 1.1.1.100), encoded by MetaCyc_GJU4_251_MONOMER.
- H(+) + a cis,cis-delta9,21-3-oxo-C40:2-[acp] + NADPH <=> a cis,cis-delta9,21-3-hydroxyC40:2-[acp] + NADP(+) in the intracellular. MNXR64037_i (EC 1.1.1.100), encoded by MetaCyc_GJU4_251_MONOMER.
- H(+) + a cis,cis-delta13,31-3-oxo-C50:2-[acp] + NADPH <=> a cis,cis-delta13,31-3-hydroxy C50:2-[acp] + NADP(+) in the intracellular. MNXR64011_i (EC 1.1.1.100), encoded by MetaCyc_GJU4_251_MONOMER.
- H(+) + a cis-delta7-3-oxo-C26:1-[acp] + NADPH <=> a cis-delta7-3-hydroxyC26:1-[acp] + NADP(+) in the intracellular. MNXR64052_i (EC 1.1.1.100), encoded by MetaCyc_GJU4_251_MONOMER.
- H(+) + a cis,cis-delta9,27-3-oxo-C46:2-[acp] + NADPH <=> a cis,cis-delta9,27-3-hydroxyC46:2-[acp] + NADP(+) in the intracellular. MNXR64073_i (EC 1.1.1.100), encoded by MetaCyc_GJU4_251_MONOMER.
- H(+) + a cis,cis-delta15,27-3-oxo-C46:2-[acp] + NADPH <=> a cis,cis-delta15,27-3-hydroxyC46:2-[acp] + NADP(+) in the intracellular. MNXR64065_i (EC 1.1.1.100), encoded by MetaCyc_GJU4_251_MONOMER.
- H(+) + a cis,cis-delta19,37-3-oxo-C56:2-[acp] + NADPH <=> a cis,cis-delta19,37-3-hydroxy-C56:2-[acp] + NADP(+) in the intracellular. MNXR64059_i (EC 1.1.1.100), encoded by MetaCyc_GJU4_251_MONOMER.
- H(+) + a cis-delta15-3-oxo-C34:1-[acp] + NADPH <=> a cis-delta15-3-hydroxyC34:1-[acp] + NADP(+) in the intracellular. MNXR64051_i (EC 1.1.1.100), encoded by MetaCyc_GJU4_251_MONOMER.
- H(+) + a cis-delta13-3-oxo-C32:1-[acp] + NADPH <=> a cis-delta13-3-hydroxyC32:1-[acp] + NADP(+) in the intracellular. MNXR64039_i (EC 1.1.1.100), encoded by MetaCyc_GJU4_251_MONOMER.
- H(+) + a 3-oxo-petroslinoyl-[acp] + NADPH <=> a (R)-3-hydroxypetroselinoyl-[acp] + NADP(+) in the intracellular. MNXR23888_i (EC 1.1.1.100), encoded by MetaCyc_GJU4_251_MONOMER.
- a petrosel-2-enoyl-[acp] + H2O <=> a (R)-3-hydroxypetroselinoyl-[acp] in the intracellular. MNXR23889_i (EC 4.2.1.-), no gene assigned.
- H(+) + a 3-oxo-glutaryl-[acp] methyl ester + NADPH <=> a 3R-hydroxyglutaryl-[acp] methyl ester + NADP(+) in the intracellular. MNXR21506_i (EC 1.1.1.100), no gene assigned.
- a 3R-hydroxyglutaryl-[acp] methyl ester <=> an enoylglutaryl-[acp] methyl ester + H2O in the intracellular. MNXR21507_i (EC 4.2.1.59), no gene assigned.
- H(+) + NADPH + a 3-oxo-palmitoyl-[acp] <=> an (R)-3-hydroxypalmitoyl-[acp] + NADP(+) in the intracellular. MNXR23882_i (EC 1.1.1.100), encoded by MetaCyc_GJU4_251_MONOMER or MetaCyc_GJU4_863_MONOMER.
- H2O + a trans hexadecenoyl-[acp] <=> an (R)-3-hydroxypalmitoyl-[acp] in the intracellular. MNXR20008_i (EC 4.2.1.59), encoded by MetaCyc_GJU4_863_MONOMER.
- H(+) + NADPH + a trans hex-2-enoyl-[acp] <=> NADP(+) + a hexanoyl-[acp] in the intracellular. MNXR23866_i (EC 1.3.1.39), encoded by MetaCyc_GJU4_863_MONOMER.
- H(+) + a hexanoyl-[acp] + malonyl-CoA <=> CoA + CO(2) + a 3-oxo-octanoyl-[acp] in the intracellular. MNXR63793_i (EC 2.3.1.41), encoded by MetaCyc_GJU4_863_MONOMER.
- H(+) + NADPH + a 3-oxo-octanoyl-[acp] <=> a (R)-3-hydroxyoctanoyl-[acp] + NADP(+) in the intracellular. MNXR23868_i (EC 1.1.1.100), encoded by MetaCyc_GJU4_251_MONOMER or MetaCyc_GJU4_863_MONOMER.
- H2O + a trans oct-2-enoyl-[acp] <=> a (R)-3-hydroxyoctanoyl-[acp] in the intracellular. MNXR20007_i (EC 4.2.1.59), encoded by MetaCyc_GJU4_863_MONOMER.
- H(+) + NADPH + a trans dodec-2-enoyl-[acp] <=> NADP(+) + a dodecanoyl-[acp] in the intracellular. MNXR23876_i (EC 1.3.1.39), no gene assigned.
- H(+) + a dodecanoyl-[acp] + malonyl-CoA <=> CoA + CO(2) + a 3-oxo-myristoyl-[acp] in the intracellular. MNXR63796_i (EC 2.3.1.41), encoded by MetaCyc_GJU4_863_MONOMER.
- H(+) + a butyryl-[acp] + malonyl-CoA <=> CoA + CO(2) + a 3-oxo-hexanoyl-[acp] in the intracellular. MNXR63792_i (EC 2.3.1.41), encoded by MetaCyc_GJU4_863_MONOMER.
- H(+) + NADPH + a 3-oxo-hexanoyl-[acp] <=> an (R)-3-hydroxyhexanoyl-[acp] + NADP(+) in the intracellular. MNXR23864_i (EC 1.1.1.100), encoded by MetaCyc_GJU4_251_MONOMER or MetaCyc_GJU4_863_MONOMER.
- H2O + a trans hex-2-enoyl-[acp] <=> an (R)-3-hydroxyhexanoyl-[acp] in the intracellular. MNXR23865_i (EC 4.2.1.59), no gene assigned.
- H(+) + NADPH + a 3-oxo-docosapentaenoyl [acp] <=> NADP(+) + 3R-hydroxy-docosapentaenoyl [acp] in the intracellular. MNXR62742_i (EC 1.1.1.100), encoded by MetaCyc_GJU4_251_MONOMER or MetaCyc_GJU4_863_MONOMER.
- H(+) + NADPH + a trans hexadecenoyl-[acp] <=> a palmitoyl-[acp] + NADP(+) in the intracellular. MNXR23883_i (EC 1.3.1.39), no gene assigned.
- a palmitoyl-[acp] + a malonyl-[acp] <=> a 3-oxo-stearoyl-[acp] + CO(2) + holo-[acyl-carrier protein] in the intracellular. RXN3O-1803, no gene assigned.
- a 3-oxo-cis-vaccenoyl-[acp] + CO(2) + holo-[acyl-carrier protein] <=> a palmitoleoyl-[acp] + a malonyl-[acp] in the intracellular. MNXR36778_i (EC 2.3.1.179), no gene assigned.
- CoA + CO(2) + a 3-oxo-behenoyl-[acp] <=> icosanoyl-CoA(4-) + a malonyl-[acp] in the intracellular. MNXR24531_i (EC 2.3.1.41), encoded by MetaCyc_GJU4_253_MONOMER or MetaCyc_GJU4_819_MONOMER.
- CO(2) + a 3-oxo-palmitoyl-[acp] + holo-[acyl-carrier protein] <=> a myristoyl-[acp] + a malonyl-[acp] in the intracellular. MNXR37885_i (EC 2.3.1.41), no gene assigned.
- H(+) + NADPH + a trans tetradec-2-enoyl-[acp] <=> NADP(+) + a myristoyl-[acp] in the intracellular. MNXR23880_i (EC 1.3.1.39), no gene assigned.
- H(+) + a myristoyl-[acp] + malonyl-CoA <=> CoA + CO(2) + a 3-oxo-palmitoyl-[acp] in the intracellular. MNXR63797_i (EC 2.3.1.41), encoded by MetaCyc_GJU4_863_MONOMER.
- H(+) + an octanoyl-[acp] + malonyl-CoA <=> CoA + CO(2) + a 3-oxo-decanoyl-[acp] in the intracellular. MNXR63794_i (EC 2.3.1.41), encoded by MetaCyc_GJU4_863_MONOMER.
- H(+) + NADPH + a 3-oxo-decanoyl-[acp] <=> NADP(+) + an (R)-3-hydroxydecanoyl-[acp] in the intracellular. MNXR23871_i (EC 1.1.1.100), encoded by MetaCyc_GJU4_251_MONOMER or MetaCyc_GJU4_863_MONOMER.
- H2O + a trans-Δ2-decenoyl-[acp] <=> an (R)-3-hydroxydecanoyl-[acp] in the intracellular. MNXR20342_i (EC 4.2.1.59), encoded by MetaCyc_GJU4_863_MONOMER.
- H(+) + NADPH + an acetoacetyl-[acp] <=> NADP(+) + a (R)-3-hydroxybutanoyl-[acp] in the intracellular. MNXR23861_i (EC 1.1.1.100), encoded by MetaCyc_GJU4_251_MONOMER or MetaCyc_GJU4_863_MONOMER.
- H2O + a crotonyl-[acp] <=> a (R)-3-hydroxybutanoyl-[acp] in the intracellular. MNXR20006_i (EC 4.2.1.59), no gene assigned.
- H(+) + NADPH + a crotonyl-[acp] <=> NADP(+) + a butyryl-[acp] in the intracellular. MNXR23862_i (EC 1.3.1.39), encoded by MetaCyc_GJU4_863_MONOMER.
- CO(2) + a 3-oxo-hexanoyl-[acp] + holo-[acyl-carrier protein] <=> a butyryl-[acp] + a malonyl-[acp] in the intracellular. MNXR37880_i (EC 2.3.1.41), no gene assigned.
- H(+) + NADH(2-) + a crotonyl-[acp] <=> a butyryl-[acp] + NAD(+) in the intracellular. MNXR23948_i (EC 1.3.1.9), no gene assigned.
- H(+) + NADH(2-) + lipoamide <=> (R)-dihydrolipoamide + NAD(+) in the intracellular. Dihydrolipoamide:NAD+ oxidoreductase (EC 1.8.1.4), encoded by MetaCyc_GJU4_588_MONOMER.
- H(+) + NADH(2-) + a trans-2-enoyl-[acyl-carrier protein] <=> a 2,3,4-saturated fatty acyl-[acp] + NAD(+) in the intracellular. MNXR20330_i (EC 1.3.1.9), no gene assigned.
- H(+) + NADH(2-) + a trans hexadecenoyl-[acp] <=> a palmitoyl-[acp] + NAD(+) in the intracellular. MNXR23954_i (EC 1.3.1.9), no gene assigned.
- H2O + a palmitoyl-[acp] <=> H(+) + palmitate + holo-[acyl-carrier protein] in the intracellular. MNXR37887_i (EC 3.1.2.14), no gene assigned.
- an octanoyl-[acp] + lipoylprotein <=> a [lipoyl-carrier protein] N6-octanoyl-L-lysine + holo-[acyl-carrier protein] in the intracellular. MNXR63989_i (EC 2.3.1.181), no gene assigned.
- ATP + octanoate + lipoylprotein <=> diphosphate(3-) + AMP + a [lipoyl-carrier protein] N6-octanoyl-L-lysine in the intracellular. MNXR63877_i, no gene assigned.
- 2 5'-deoxyadenosine + 2 L-methionine zwitterion + a [lipoyl-carrier protein] N6-lipoyl-L-lysine <=> 2 S-adenosyl-L-methionine + a [lipoyl-carrier protein] N6-octanoyl-L-lysine + 2 hydrogen sulfide in the intracellular. MNXR63990_i (EC 2.8.1.8), encoded by MetaCyc_GJU4_589_MONOMER.
- H(+) + S-adenosyl-L-homocysteine + menaquinol-8 <=> S-adenosyl-L-methionine + 2-demethylmenaquinol-8 in the intracellular. MNXR710_i (EC 2.1.1.163), encoded by MetaCyc_GJU4_454_MONOMER.
- H(+) + S-adenosyl-L-homocysteine + tRNA containing 5-methylaminomethyl-2-thiouridylate <=> S-adenosyl-L-methionine + a tRNA containing 5-aminomethyl-2-thiouridine in the intracellular. S-adenosyl-L-methionine:tRNA 5-methylaminomethyl-2-thiouridine methyltransferase (EC 2.1.1.61), encoded by MetaCyc_GJU4_301_MONOMER.
- S-adenosyl-L-homocysteine + malonyl-CoA methyl ester <=> S-adenosyl-L-methionine + malonyl-CoA in the intracellular. MNXR62389_i (EC 2.1.1.197), no gene assigned.
- S-adenosyl-L-homocysteine + N7-methylguanine46 in tRNA <=> guanine46 in tRNA + S-adenosyl-L-methionine in the intracellular. MNXR24845_i (EC 2.1.1.33), encoded by MetaCyc_GJU4_882_MONOMER.
- H(+) + S-adenosyl-L-homocysteine + N1-methylguanine9 in tRNA <=> guanine9 in tRNA + S-adenosyl-L-methionine in the intracellular. MNXR57541_i (EC 2.1.1.221), encoded by MetaCyc_GJU4_28_MONOMER.
- H(+) + S-adenosyl-L-homocysteine + N1-methylguanine37 in tRNA <=> guanine37 in tRNA + S-adenosyl-L-methionine in the intracellular. MNXR57540_i (EC 2.1.1.228), encoded by MetaCyc_GJU4_28_MONOMER.
- H(+) + S-adenosyl-L-homocysteine + ubiquinol-8 <=> S-adenosyl-L-methionine + 3-demethylubiquinol-8 in the intracellular. MNXR1632_i (EC 2.1.1.64), no gene assigned.
- H(+) + a 1,2-diacylglycerol-3-phosphate + CTP(3-) <=> diphosphate(3-) + a CDP-2,3,4-saturated-diacylglycerol in the intracellular. MNXR63932_i (EC 2.7.7.41), encoded by MetaCyc_GJU4_478_MONOMER.
- 2 H(+) + diphosphate(3-) + AMP + a [tRNAIle2]-2-lysidine34 <=> a [tRNAIle2]-cytidine34 + ATP + L-lysinium(1+) in the intracellular. MNXR63196_i (EC 6.3.4.19), encoded by MetaCyc_GJU4_895_MONOMER.
- 4-hydroxybenzoate + all-trans-Heptaprenyl diphosphate <=> diphosphate(3-) + 3-heptaprenyl-4-hydroxybenzoate in the intracellular. MNXR63715_i (EC 2.5.1.39), encoded by MetaCyc_GJU4_230_MONOMER.
- H(+) + diphosphate(3-) + 3-decaprenyl-4-hydroxybenzoate <=> 4-hydroxybenzoate + all-trans-decaprenyl diphosphate in the intracellular. MNXR56197_i (EC 2.5.1.39), encoded by MetaCyc_GJU4_230_MONOMER.
- 4-hydroxybenzoate + a polyisoprenyl diphosphate <=> diphosphate(3-) + a 4-hydroxy-3-polyprenylbenzoate in the intracellular. MNXR21421_i (EC 2.5.1.39), encoded by MetaCyc_GJU4_230_MONOMER.
- H(+) + 2 phosphate <=> diphosphate(3-) + H2O in the intracellular. diphosphate phosphohydrolase (EC 3.6.1.1), encoded by MetaCyc_GJU4_821_MONOMER.
- Dimethylallyl diphosphate + polynucleotide <=> diphosphate(3-) + a tRNA containing N6-dimethylallyladenosine in the intracellular. MNXR63935_i (EC 2.5.1.75), encoded by MetaCyc_GJU4_815_MONOMER.
- ATP + messenger RNA <=> diphosphate(3-) + messenger RNA in the intracellular. MNXR62071_i (EC 2.7.7.19), encoded by MetaCyc_GJU4_432_MONOMER or MetaCyc_GJU4_744_MONOMER.
- 2'-deoxyribonucleoside triphosphate + DNA <=> diphosphate(3-) + DNA in the intracellular. Deoxynucleoside triphosphate:DNA deoxynucleotidyltransferase (EC 2.7.7.31, 2.7.7.49, 2.7.7.7), encoded by MetaCyc_GJU4_79_MONOMER or MetaCyc_GJU4_275_MONOMER or MetaCyc_GJU4_523_MONOMER or MetaCyc_GJU4_567_MONOMER or MetaCyc_GJU4_576_MONOMER.
- H2O + a RNA-DNA hybrid <=> DNA + a nucleoside monophosphate in the intracellular. MNXR61655_i (EC 3.1.26.4), encoded by MetaCyc_GJU4_30_MONOMER.
- a tRNA precursor with a 5' extension and a long 3' trailer <=> a tRNA precursor with a 5' extension + a nucleoside monophosphate in the intracellular. MNXR37944_i (EC 3.1.13.1), encoded by MetaCyc_GJU4_419_MONOMER.
- ribonucleoside diphosphate + a tRNA precursor with a 5' extension <=> a tRNA precursor with a 5' extension and a short 3' extension + phosphate in the intracellular. MNXR37999_i (EC 2.7.7.56), encoded by MetaCyc_GJU4_897_MONOMER.
- a tRNA precursor with a 5' extension and a long 3' trailer <=> a tRNA precursor with a 5' extension and a short 3' extension + a nucleoside monophosphate in the intracellular. MNXR37998_i (EC 3.1.13.1), encoded by MetaCyc_GJU4_366_MONOMER or MetaCyc_GJU4_419_MONOMER.
- a tRNA precursor with a 5' extension and a short 3' extension <=> a tRNA precursor with a 5' extension + a nucleoside monophosphate in the intracellular. MNXR38001_i (EC 3.1.13.5), no gene assigned.
- a tRNA precursor with a 5' extension <=> a single-stranded RNA + an uncharged tRNA in the intracellular. MNXR24308_i (EC 3.1.26.5), encoded by MetaCyc_GJU4_366_MONOMER.
- RNase III mRNA processing substrate <=> RNase III processing product mRNA + 2 a single-stranded RNA in the intracellular. MNXR19663_i (EC 3.1.26.3), encoded by MetaCyc_GJU4_311_MONOMER or MetaCyc_GJU4_366_MONOMER.
- RNase E mRNA processing substrate <=> RNase E processing product mRNA + a single-stranded RNA in the intracellular. MNXR24321_i (EC 3.1.26.12), encoded by MetaCyc_GJU4_366_MONOMER or MetaCyc_GJU4_859_MONOMER.
- RNase E degradation substrate mRNA <=> a single-stranded RNA in the intracellular. MNXR19661_i (EC 3.1.26.12), encoded by MetaCyc_GJU4_366_MONOMER or MetaCyc_GJU4_859_MONOMER.
- 5S rRNA + 2 a single-stranded RNA <=> 9S rRNA in the intracellular. MNXR24322_i (EC 3.1.26.12), encoded by MetaCyc_GJU4_366_MONOMER or MetaCyc_GJU4_859_MONOMER.
- RNase G degradation substrate mRNA <=> 2 a single-stranded RNA in the intracellular. MNXR24323_i (EC 3.1.26.12), encoded by MetaCyc_GJU4_366_MONOMER or MetaCyc_GJU4_859_MONOMER.
- a tRNA precursor with a 5' extension and a short 3' extension <=> a single-stranded RNA + a tRNA precursor with a short 3' extension in the intracellular. MNXR19665_i (EC 3.1.26.5), encoded by MetaCyc_GJU4_366_MONOMER or MetaCyc_GJU4_833_MONOMER or MetaCyc_GJU4_834_MONOMER.
- a tRNA precursor with a short 3' extension <=> an uncharged tRNA + a nucleoside monophosphate in the intracellular. MNXR38002_i (EC 3.1.13.5), no gene assigned.
- ribonucleoside diphosphate + an uncharged tRNA <=> a tRNA precursor with a short 3' extension + phosphate in the intracellular. MNXR38000_i (EC 2.7.7.56), encoded by MetaCyc_GJU4_897_MONOMER.
- a nucleoside monophosphate <=> mutated tRNA in the intracellular. MNXR38004_i (EC 3.1.13.1), encoded by MetaCyc_GJU4_419_MONOMER.
- a nucleoside monophosphate <=> RNase II degradation substrate mRNA in the intracellular. MNXR36848_i (EC 3.1.13.1), encoded by MetaCyc_GJU4_366_MONOMER or MetaCyc_GJU4_419_MONOMER.
- H2O + single-stranded DNA <=> a single-stranded oligodeoxyribonucleotide + a nucleoside monophosphate in the intracellular. MNXR61637_i (EC 3.1.11.6), encoded by MetaCyc_GJU4_347_MONOMER or MetaCyc_GJU4_348_MONOMER.
- H2O + a nucleoside monophosphate <=> ribonucleoside + phosphate in the intracellular. 5'-ribonucleotide phosphohydrolase (EC 3.1.3.31, 3.1.3.5), encoded by MetaCyc_GJU4_229_MONOMER.
- a polycistronic tRNA precursor <=> a tRNA precursor with a 5' extension and a short 3' extension + a polycistronic tRNA precursor in the intracellular. MNXR24313_i (EC 3.1.26.12), encoded by MetaCyc_GJU4_366_MONOMER or MetaCyc_GJU4_859_MONOMER.
- a polycistronic tRNA precursor <=> a polycistronic tRNA precursor + a tRNA precursor with a 5' extension and a long 3' trailer in the intracellular. MNXR24306_i (EC 3.1.26.12), encoded by MetaCyc_GJU4_366_MONOMER or MetaCyc_GJU4_859_MONOMER.
- diphosphate(3-) + RNA <=> RNA + ribonucleoside triphosphate in the intracellular. MNXR14612_i (EC 2.7.7.48, 2.7.7.6), encoded by MetaCyc_GJU4_329_MONOMER or MetaCyc_GJU4_538_MONOMER.
- RNA + H2O <=> a 3' phosphooligonucleotide + nucleoside 3'-phosphate in the intracellular. MNXR61660_i (EC 3.1.27.1, 3.1.27.5), encoded by MetaCyc_GJU4_366_MONOMER.
- RNA + ribonucleoside diphosphate <=> RNA + phosphate in the intracellular. MNXR17217_i (EC 2.7.7.56, 2.7.7.8), encoded by MetaCyc_GJU4_897_MONOMER.
- H(+) + ATP + ribonucleoside diphosphate <=> ribonucleoside triphosphate + ADP in the intracellular. ATP:nucleoside-diphosphate phosphotransferase (EC 2.7.4.6), encoded by MetaCyc_GJU4_531_MONOMER.
- H(+) + an apo glycine-cleavage complex H protein + lipoate + ATP <=> diphosphate(3-) + AMP + a [glycine-cleavage complex H protein] N6-lipoyl-L-lysine in the intracellular. MNXR24114_i (EC 2.7.7.63), encoded by MetaCyc_GJU4_299_MONOMER or MetaCyc_GJU4_530_MONOMER.
- AMP + a [glycine-cleavage complex H protein] N6-lipoyl-L-lysine <=> an apo glycine-cleavage complex H protein + lipoyl-AMP(1-) in the intracellular. MNXR62758_i (EC 2.7.7.63), encoded by MetaCyc_GJU4_299_MONOMER or MetaCyc_GJU4_530_MONOMER.
- AMP + a [lipoyl-carrier protein] N6-lipoyl-L-lysine <=> lipoyl-AMP(1-) + lipoylprotein in the intracellular. MNXR63595_i (EC 2.7.7.63), encoded by MetaCyc_GJU4_299_MONOMER or MetaCyc_GJU4_530_MONOMER.
- H2O + a [lipoyl-carrier protein] N6-lipoyl-L-lysine <=> lipoate + lipoylprotein in the intracellular. MNXR62751_i (EC 3.5.1.-), no gene assigned.
- a [lipoyl-carrier protein] N6-lipoyl-L-lysine + glycine cleavage system lipoyl carrier <=> a [glycine-cleavage complex H protein] N6-lipoyl-L-lysine + lipoylprotein in the intracellular. MNXR62752_i (EC 2.3.1.200), no gene assigned.
- diphosphate(3-) + a carboxy-adenylated-[ThiS sulfur-carrier protein] <=> a ThiS sulfur-carrier protein + ATP in the intracellular. MNXR24017_i (EC 2.7.7.73), no gene assigned.
- 2-iminoacetate + 1-deoxy-D-xylulose 5-phosphate(2-) + a thiocarboxy-adenylated-[ThiS-Protein] <=> a ThiS sulfur-carrier protein + 2 H2O + (R,Z)- 2-(2-carboxy-4-methylthiazol-5(2H)-ylidene)ethyl phosphate in the intracellular. MNXR24802_i (EC 2.8.1.10), no gene assigned.
- a biotinylated [BCCP monomer] + diphosphate(3-) + AMP <=> a [biotin-carboxyl-carrier protein monomer] + ATP + biotin in the intracellular. MNXR20176_i (EC 6.3.4.15), no gene assigned.
- CO(2) + a 3-oxo-dodecanoyl-[acp] + holo-[acyl-carrier protein] <=> a decanoyl-[acp] + a malonyl-[acp] in the intracellular. MNXR37883_i (EC 2.3.1.41), no gene assigned.
- H(+) + NADPH + a trans-Δ2-decenoyl-[acp] <=> NADP(+) + a decanoyl-[acp] in the intracellular. MNXR23872_i (EC 1.3.1.39), no gene assigned.
- H(+) + NADH(2-) + a trans-Δ2-decenoyl-[acp] <=> a decanoyl-[acp] + NAD(+) in the intracellular. MNXR23951_i (EC 1.3.1.9), no gene assigned.
- H(+) + NADH(2-) + a trans tetradec-2-enoyl-[acp] <=> a myristoyl-[acp] + NAD(+) in the intracellular. MNXR23953_i (EC 1.3.1.9), no gene assigned.
- H(+) + NADH(2-) + a trans dodec-2-enoyl-[acp] <=> a dodecanoyl-[acp] + NAD(+) in the intracellular. MNXR23952_i (EC 1.3.1.9), no gene assigned.
- H(+) + NADH(2-) + a trans oct-2-enoyl-[acp] <=> an octanoyl-[acp] + NAD(+) in the intracellular. MNXR23950_i (EC 1.3.1.9), no gene assigned.
- H(+) + NADPH + a trans oct-2-enoyl-[acp] <=> NADP(+) + an octanoyl-[acp] in the intracellular. MNXR23869_i (EC 1.3.1.39), no gene assigned.
- CO(2) + a 3-oxo-decanoyl-[acp] + holo-[acyl-carrier protein] <=> an octanoyl-[acp] + a malonyl-[acp] in the intracellular. MNXR37882_i (EC 2.3.1.41), no gene assigned.
- CO(2) + a 3-oxo-octanoyl-[acp] + holo-[acyl-carrier protein] <=> a malonyl-[acp] + a hexanoyl-[acp] in the intracellular. MNXR37881_i (EC 2.3.1.41), no gene assigned.
- H(+) + NADH(2-) + a trans hex-2-enoyl-[acp] <=> a hexanoyl-[acp] + NAD(+) in the intracellular. MNXR23949_i (EC 1.3.1.9), no gene assigned.
- H(+) + NADH(2-) + a [2-oxoglutarate dehydrogenase E2 protein] N6-lipoyl-L-lysine <=> a [2-oxoglutarate dehydrogenase E2 protein] N6-dihydrolipoyl-L-lysine + NAD(+) in the intracellular. MNXR22917_i (EC 1.8.1.4), encoded by MetaCyc_GJU4_57_MONOMER or MetaCyc_GJU4_588_MONOMER.
- H(+) + NADH(2-) + an [apo BCAA dehydrogenase E2 protein] N6-lipoyl-L-lysine <=> an [apo BCAA dehydrogenase E2 protein] N6-dihydrolipoyl-L-lysine + NAD(+) in the intracellular. MNXR22918_i (EC 1.8.1.4), encoded by MetaCyc_GJU4_360_MONOMER or MetaCyc_GJU4_588_MONOMER.
- H(+) + NADH(2-) + a [lipoyl-carrier protein] N6-lipoyl-L-lysine <=> a [lipoyl-carrier protein] N6-dihydrolipoyl-L-lysine + NAD(+) in the intracellular. MNXR61473_i (EC 1.8.1.4), encoded by MetaCyc_GJU4_588_MONOMER.
- CoA + 3-methyl-2-oxobutanoate + NAD(+) <=> NADH(2-) + CO(2) + isobutyryl-CoA in the intracellular. 3-methyl-2-oxobutanoate:NAD+ oxidoreductase (CoA-mehtylpropanoylating) (EC 1.2.1.25), encoded by MetaCyc_GJU4_360_MONOMER.
- NADH(2-) + H2O <=> (6R)-6beta-hydroxy-1,4,5,6-tetrahydronicotinamide adenine dinucleotide in the intracellular. MNXR22349_i, no gene assigned.
- NADH(2-) + H2O <=> (6S)-6beta-hydroxy-1,4,5,6-tetrahydronicotinamide adenine dinucleotide in the intracellular. MNXR22348_i, no gene assigned.
- H(+) + NADPH + a 3-oxoacyl-[acp] <=> NADP(+) + a (3R)-3-hydroxyacyl-[acyl-carrier protein] in the intracellular. MNXR19616_i (EC 1.1.1.100), encoded by MetaCyc_GJU4_251_MONOMER or MetaCyc_GJU4_863_MONOMER.
- H2O + a trans-2-enoyl-[acyl-carrier protein] <=> a (3R)-3-hydroxyacyl-[acyl-carrier protein] in the intracellular. MNXR19611_i (EC 4.2.1.59), encoded by MetaCyc_GJU4_863_MONOMER.
- a stearoyl-[acp] + NADP(+) <=> a trans-octadec-2-enoyl-[acp] + NADPH + H(+) in the intracellular. RXN3O-5293, no gene assigned.
- 2 H(+) + 2 superoxide <=> hydrogen peroxide + dioxygen in the intracellular. superoxide:superoxide oxidoreductase (EC 1.15.1.1), encoded by MetaCyc_GJU4_308_MONOMER.
- a 7-hydroxy-long-chain acyl-[acp]: + a reduced flavodoxin + dioxygen <=> a 7,8-dihydroxy-long-chain acyl-[acp]: + an oxidized flavodoxin + H2O in the intracellular. RXN-13836, no gene assigned.
- H2O + dATP + an oxidized flavodoxin <=> ATP + a reduced flavodoxin in the intracellular. MNXR24365_i, no gene assigned.
- 4 H(+) + 2 H2O + 2 L-glutamine residue <=> 4 H(+) + 2 an ubiquinol + dioxygen in the intracellular. MNXR63906_i (EC 1.10.3.-), encoded by MetaCyc_GJU4_14_MONOMER or MetaCyc_GJU4_15_MONOMER.
- 5 H(+) + 2 H2O + 2 L-glutamine residue <=> 5 H(+) + 2 an ubiquinol + dioxygen in the intracellular. MNXR62587_i (EC 1.10.3.10, 1.10.3.11), encoded by MetaCyc_GJU4_14_MONOMER or MetaCyc_GJU4_15_MONOMER.
- succinate(2-) + L-glutamine residue <=> an ubiquinol + fumarate(2-) in the intracellular. MNXR64189_i (EC 1.3.5.1), encoded by MetaCyc_GJU4_622_MONOMER.
- succinate(2-) + a menaquinone <=> a menaquinol + fumarate(2-) in the intracellular. MNXR52112_i (EC 1.3.5.4), encoded by MetaCyc_GJU4_622_MONOMER.
- protoporphyrinogen(2-) + 3 a menaquinone <=> 3 a menaquinol + Protoporphyrin in the intracellular. MNXR63934_i (EC 1.3.5.3), no gene assigned.
- H(+) + CoA + succinate(2-) + GTP <=> GDP(2-) + phosphate + succinyl-CoA in the intracellular. MNXR64188_i (EC 6.2.1.4), encoded by MetaCyc_GJU4_874_MONOMER or MetaCyc_GJU4_875_MONOMER.
- H(+) + CoA + itaconate(2-) + GTP <=> itaconyl-CoA(5-) + GDP(2-) + phosphate in the intracellular. Itaconate:CoA ligase (GDP-forming) (EC 6.2.1.4), encoded by MetaCyc_GJU4_874_MONOMER or MetaCyc_GJU4_875_MONOMER.
- H2O + dGDP + an oxidized NrdH glutaredoxin-like protein <=> GDP(2-) + a reduced NrdH glutaredoxin-like protein in the intracellular. MNXR63988_i (EC 1.17.4.-), no gene assigned.
- H2O + dADP + an oxidized NrdH glutaredoxin-like protein <=> ADP + a reduced NrdH glutaredoxin-like protein in the intracellular. MNXR63987_i (EC 1.17.4.-), no gene assigned.
- H(+) + NH4(+) <=> NH4(+) in the intracellular. MNXR24226_i, no gene assigned.
- H(+) + 2-iminoacetate + H2O <=> NH4(+) + glyoxylate in the intracellular. MNXR62931_i (EC 1.4.3.19), no gene assigned.
- 4 H(+) + H2O + 4 porphobilinogen(1-) <=> 4 H(+) + 4 NH4(+) + hydroxymethylbilane in the intracellular. MNXR37222_i (EC 2.5.1.61), encoded by MetaCyc_GJU4_313_MONOMER.